AGORA2 Bacillus megaterium NBRC 15308 ATCC 14581: genome-scale metabolic model of Bacillus megaterium NBRC 15308 ATCC 14581 (version 2.01)
AGORA2 reconstructs the metabolism of human-associated microbes: drafts from KBase/ModelSEED refined with the DEMETER pipeline (Heinken et al. 2023, PMID 36658342).

The model has 1539 reactions, 1273 metabolites and 1218 genes. Metabolites by compartment: cytosol 1104, extracellular space 169.

Subsystems (reactions, genes):
- Transport, extracellular: 192, 209
- Exchange/demand reaction: 182, 124
- Glycerophospholipid metabolism: 179, 41
- Fatty acid synthesis: 144, 35
- Cell wall biosynthesis: 63, 33
- Nucleotide interconversion: 53, 35
- Valine, leucine, and isoleucine metabolism: 39, 42
- Arginine and proline metabolism: 36, 60
- Glycolysis/gluconeogenesis: 35, 45
- Methionine and cysteine metabolism: 30, 30
- Pentose phosphate pathway: 27, 36
- Citric acid cycle: 26, 23
- Glycine, serine, alanine, and threonine metabolism: 26, 32
- Vitamin B12 metabolism: 25, 18
- Pyrimidine synthesis: 23, 17
- Folate metabolism: 22, 21
- Reactions with no subsystem: 22, 40
- Ubiquinone and other terpenoid-quinone biosynthesis: 20, 9
- Peptide metabolism: 18, 7
- Glyoxylate and dicarboxylate metabolism: 17, 22
- Histidine metabolism: 16, 25
- Pyruvate metabolism: 15, 32
- Tryptophan metabolism: 14, 18
- Butanoate metabolism: 14, 28
- NAD metabolism: 14, 16
- Pyrimidine catabolism: 14, 10
- Terpenoid backbone biosynthesis: 14, 9
- Starch and sucrose metabolism: 12, 10
- Fructose and mannose metabolism: 12, 17
- Purine catabolism: 11, 14
- Glutamate metabolism: 11, 15
- Aminosugar metabolism: 11, 14
- Purine synthesis: 11, 12
- Thiamine metabolism: 11, 14
- Phenylalanine metabolism: 11, 18
- CoA synthesis: 10, 13
- Alanine and aspartate metabolism: 10, 22
- Vitamin B2 metabolism: 10, 14
- Heme synthesis: 10, 12
- Inositol phosphate metabolism: 9, 9
- Fatty acid oxidation: 8, 11
- Pentose and glucuronate interconversions: 7, 8
- Propanoate metabolism: 7, 13
- Lysine metabolism: 7, 10
- Urea cycle: 7, 10
- Galactose metabolism: 7, 15
- Tyrosine metabolism: 6, 18
- Plant polysaccharide degradation: 6, 6
- Unassigned: 6, 4
- Vitamin B6 metabolism: 5, 9
- Biotin metabolism: 5, 11
- Cholesterol metabolism: 5, 5
- Glutathione metabolism: 4, 11
- Beta-alanine metabolism: 4, 7
- Nucleotide salvage pathway: 4, 4
- Sulfur metabolism: 4, 13
- Tetrahydrobiopterin metabolism: 3, 6
- ROS detoxification: 3, 13
- Aminobenzoate degradation: 2, 6
- Methane metabolism: 2, 4
- Others: 2, 5
- tRNA Charging: 2, 2
- Biosynthesis of siderophore group nonribosomal peptides: 2, 3
- Nitrogen metabolism: 2, 2
- Naphthalene degradation: 2, 4
- Benzoate degradation: 1, 1
- Carbon fixation pathways in prokaryotes: 1, 6
- Phosphonate and phosphinate metabolism: 1, 1
- Lipopolysaccharide biosynthesis: 1, 3
- Miscellaneous: 1, 2
- Squalene and cholesterol synthesis: 1, 1
- Oxidative phosphorylation: 1, 2
- Lipoate metabolism: 1, 1